Reactions with no subsystem in an organism or community that the file does not name (part 7 of 10)
Subsystem of OGnewestmodelSEPT21 (diCenzo-Lab/011_2023_Soybean_FBA), a genome-scale metabolic model of an organism or community that the file does not name. It holds 1450 reactions and 5184 genes.

- 0.25 Leave_ATP + 0.25 Root_ATP + Root_SULFATE → 0.25 Leave_ADP + 0.25 Leave_PROTON + 0.25 Leave_Pi + Leave_SULFATE + 0.25 Root_ADP + 0.25 Root_PROTON + 0.25 Root_Pi in the cytosol. TRS_SULFATE, no gene assigned.
- 0.25 Leave_ATP + 0.25 Root_ATP + Root_MG+2 → 0.25 Leave_ADP + Leave_MG+2 + 0.25 Leave_PROTON + 0.25 Leave_Pi + 0.25 Root_ADP + 0.25 Root_PROTON + 0.25 Root_Pi in the cytosol. TRS_MG+2, no gene assigned.
- Leave_ASN + 0.25 Leave_ATP + 0.25 Root_ATP → 0.25 Leave_ADP + 0.25 Leave_PROTON + 0.25 Leave_Pi + 0.25 Root_ADP + Root_ASN + 0.25 Root_PROTON + 0.25 Root_Pi in the cytosol. TSR_ASN, no gene assigned.
- 0.25 Leave_ATP + Leave_SER + 0.25 Root_ATP → 0.25 Leave_ADP + 0.25 Leave_PROTON + 0.25 Leave_Pi + 0.25 Root_ADP + 0.25 Root_PROTON + 0.25 Root_Pi + Root_SER in the cytosol. TSR_SER, no gene assigned.
- Root_SER → Root_2-AMINOACRYLATE + Root_PROTON + Root_WATER in the cytosol. Root R RXN-15125 c, encoded by Root_GN7V-64301 or Root_GN7V-57026.
- Root_2-AMINOACRYLATE → Root_CPD-16015 in the cytosol. Root R RXN-15124 c, no gene assigned.
- 0.25 Leave_ATP + Leave_PRO + 0.25 Root_ATP → 0.25 Leave_ADP + 0.25 Leave_PROTON + 0.25 Leave_Pi + 0.25 Root_ADP + 0.25 Root_PROTON + Root_PRO + 0.25 Root_Pi in the cytosol. TSR_PRO, no gene assigned.
- 0.25 Leave_ATP + Leave_GLY + 0.25 Root_ATP → 0.25 Leave_ADP + 0.25 Leave_PROTON + 0.25 Leave_Pi + 0.25 Root_ADP + Root_GLY + 0.25 Root_PROTON + 0.25 Root_Pi in the cytosol. TSR_GLY, no gene assigned.
- 0.25 Leave_ATP + Leave_THR + 0.25 Root_ATP → 0.25 Leave_ADP + 0.25 Leave_PROTON + 0.25 Leave_Pi + 0.25 Root_ADP + 0.25 Root_PROTON + 0.25 Root_Pi + Root_THR in the cytosol. TSR_THR, no gene assigned.
- 0.25 Leave_ATP + Leave_VAL + 0.25 Root_ATP → 0.25 Leave_ADP + 0.25 Leave_PROTON + 0.25 Leave_Pi + 0.25 Root_ADP + 0.25 Root_PROTON + 0.25 Root_Pi + Root_VAL in the cytosol. TSR_VAL, no gene assigned.
- 0.25 Leave_ATP + Leave_ILE + 0.25 Root_ATP → 0.25 Leave_ADP + 0.25 Leave_PROTON + 0.25 Leave_Pi + 0.25 Root_ADP + Root_ILE + 0.25 Root_PROTON + 0.25 Root_Pi in the cytosol. TSR_ILE, no gene assigned.
- 0.25 Leave_ATP + Leave_LEU + 0.25 Root_ATP → 0.25 Leave_ADP + 0.25 Leave_PROTON + 0.25 Leave_Pi + 0.25 Root_ADP + Root_LEU + 0.25 Root_PROTON + 0.25 Root_Pi in the cytosol. TSR_LEU, no gene assigned.
- 0.25 Leave_ATP + Leave_LYS + 0.25 Root_ATP → 0.25 Leave_ADP + 0.25 Leave_PROTON + 0.25 Leave_Pi + 0.25 Root_ADP + Root_LYS + 0.25 Root_PROTON + 0.25 Root_Pi in the cytosol. TSR_LYS, no gene assigned.
- 0.25 Leave_ATP + Leave_HIS + 0.25 Root_ATP → 0.25 Leave_ADP + 0.25 Leave_PROTON + 0.25 Leave_Pi + 0.25 Root_ADP + Root_HIS + 0.25 Root_PROTON + 0.25 Root_Pi in the cytosol. TSR_HIS, no gene assigned.
- Leave_OXYGEN-MOLECULE + Leave_PYRIDOXINE-5P → Leave_HYDROGEN-PEROXIDE + Leave_PYRIDOXAL_PHOSPHATE in the cytosol. Leave R PNPOXI-RXN c, encoded by Leave_GN7V-65459 or Leave_GN7V-66152 or Leave_GN7V-51722.
- Leave_GDP-MANNOSE ⇌ Leave_GDP-L-GALACTOSE in the cytosol. Leave R RXN-1882 c, encoded by Leave_GN7V-41117 or Leave_GN7V-48922 or Leave_GN7V-53540 or Leave_GN7V-54869 or Leave_GN7V-61321.
- Leave_CPD-7078 ⇌ Leave_GDP-L-GALACTOSE in the cytosol. Leave R RXN-7772 c, encoded by Leave_GN7V-61321 or Leave_GN7V-48922 or Leave_GN7V-54869 or Leave_GN7V-53540 or Leave_GN7V-41117.
- Leave_GDP-L-GALACTOSE + Leave_GLC-1-P → Leave_CPDQT-4 + Leave_GDP-D-GLUCOSE in the cytosol. Leave R RXN4FS-13 c, encoded by Leave_GN7V-42813 or Leave_GN7V-60188 or Leave_GN7V-53871 or Leave_GN7V-53190.
- Leave_GDP-D-GLUCOSE → Leave_CELLULOSE + Leave_GDP + Leave_PROTON in the cytosol. Leave R CELLULOSE-SYNTHASE-GDP-FORMING-RXN c, encoded by Leave_GN7V-51037 or Leave_GN7V-62964 or Leave_GN7V-47877 or Leave_GN7V-57979 or Leave_GN7V-41012 or Leave_GN7V-46950.
- 0.25 Leave_ATP + Leave_CELLULOSE + 0.25 Root_ATP → 0.25 Leave_ADP + 0.25 Leave_PROTON + 0.25 Leave_Pi + 0.25 Root_ADP + Root_CELLULOSE + 0.25 Root_PROTON + 0.25 Root_Pi in the cytosol. TSR_CELLULOSE, no gene assigned.
- Leave_GDP-D-GLUCOSE ⇌ Leave_GDP-MANNOSE in the cytosol. Leave R RXN4FS-14 c, no gene assigned.
- Leave_GDP-MANNOSE → Leave_CPD-7078 in the cytosol. Leave R RXN-7771 c, encoded by Leave_GN7V-61321 or Leave_GN7V-48922 or Leave_GN7V-54869 or Leave_GN7V-53540 or Leave_GN7V-41117.
- Leave_HS + Leave_OXIDIZED-GLUTATHIONE → Leave_CPD-11281 + Leave_GLUTATHIONE in the cytosol. Leave R RXN-15348 c, no gene assigned.
- Leave_RIBULOSE-5P → Leave_DIHYDROXY-BUTANONE-P + Leave_FORMATE + Leave_PROTON in the cytosol. Leave R DIOHBUTANONEPSYN-RXN c, encoded by Leave_GN7V-48339 or Leave_GN7V-48704 or Leave_GN7V-59525 or Leave_GN7V-44009 or Leave_GN7V-46614 or Leave_GN7V-64257 or Leave_GN7V-63317.
- Leave_RIBOSE-5P ⇌ Leave_RIBULOSE-5P in the cytosol. Leave R RIB5PISOM-RXN c, encoded by Leave_GN7V-65029 or Leave_GN7V-65221 or Leave_GN7V-65586 or Leave_GN7V-44832 or Leave_GN7V-49691 or Leave_GN7V-49897 or Leave_GN7V-51962 or Leave_GN7V-57111.
- Leave_RIBULOSE-5P ⇌ Leave_XYLULOSE-5-PHOSPHATE in the cytosol. Leave R RIBULP3EPIM-RXN c, encoded by Leave_GN7V-41309 or Leave_GN7V-41776 or Leave_GN7V-44965 or Leave_GN7V-61836.
- Leave_P-COUMAROYL-COA + Leave_QUINATE → Leave_4-COUMAROYLQUINATE + Leave_CO-A in the cytosol. Leave R RXN-2601 c, encoded by Leave_GN7V-64351 or Leave_GN7V-53575 or Leave_GN7V-64695 or Leave_GN7V-65910 or Leave_GN7V-66526.
- Leave_ATP + Leave_MEVALONATE → Leave_ADP + Leave_CPD-499 + Leave_PROTON in the cytosol. Leave R MEVALONATE-KINASE-RXN c, encoded by Leave_GN7V-55251 or Leave_GN7V-59296.
- Leave_UDP-GLUCOSE ⇌ Leave_CPD-14553 in the cytosol. Leave R MNXR152255, no gene assigned.
- Leave_GLC-1-P ⇌ Leave_D-glucopyranose-6-phosphate in the cytosol. Leave R RXN66-532 c, encoded by Leave_GN7V-46012 or Leave_GN7V-56203 or Leave_GN7V-55052 or Leave_GN7V-42682 or Leave_GN7V-54652 or Leave_GN7V-42395 or Leave_GN7V-59945 or Leave_GN7V-50206 or Leave_GN7V-55679.
- Leave_D-glucopyranose-6-phosphate → Leave_1-L-MYO-INOSITOL-1-P in the cytosol. Leave R MYO-INOSITOL-1-PHOSPHATE-SYNTHASE-RXN c, encoded by Leave_GN7V-47587 or Leave_GN7V-55730 or Leave_GN7V-60501 or Leave_GN7V-61214.
- Leave_CPD-12575 → Leave_CPD-663 + Leave_WATER in the cytosol. Leave R UDP-GLUCOSE-46-DEHYDRATASE-RXN c, encoded by Leave_GN7V-58243 or Leave_GN7V-51777 or Leave_GN7V-51058 or Leave_GN7V-44821 or Leave_GN7V-62664 or Leave_GN7V-61287 or Leave_GN7V-43432 or Leave_GN7V-52732 or Leave_GN7V-57008.
- Leave_2-PG ⇌ Leave_G3P in the cytosol. Leave R RXN-15513 c, encoded by Leave_GN7V-53740 or Leave_GN7V-64313 or Leave_GN7V-57453 or Leave_GN7V-52938 or Leave_GN7V-59827 or Leave_GN7V-47764 or Leave_GN7V-47034 or Leave_GN7V-62483 or Leave_GN7V-41742 or Leave_GN7V-64842 or Leave_GN7V-66208.
- Leave_MANNOSE-6P → Leave_MANNOSE-1P in the cytosol. Leave R PHOSMANMUT-RXN c, encoded by Leave_GN7V-42682 or Leave_GN7V-54652 or Leave_GN7V-42395 or Leave_GN7V-60768 or Leave_GN7V-63967.
- Leave_ATP + Leave_L-ARABINOSE → Leave_ADP + Leave_CPD-1825 + Leave_PROTON in the cytosol. Leave R L-ARABINOKINASE-RXN c, encoded by Leave_GN7V-41944 or Leave_GN7V-56473.
- Leave_ATP + Leave_PYRIDOXINE → Leave_ADP + Leave_PROTON + Leave_PYRIDOXINE-5P in the cytosol. Leave R PNKIN-RXN c, encoded by Leave_GN7V-42051 or Leave_GN7V-57000.
- Leave_ATP + Leave_RIBOSE-5P → Leave_AMP + Leave_PROTON + Leave_PRPP in the cytosol. Leave R PRPPSYN-RXN c, encoded by Leave_GN7V-40519 or Leave_GN7V-40545 or Leave_GN7V-41199 or Leave_GN7V-42011 or Leave_GN7V-49448 or Leave_GN7V-52088 or Leave_GN7V-56598 or Leave_GN7V-61153.
- Leave_Oxidized-ferredoxins + Leave_Photon + Leave_Plastocyanin-Reduced → Leave_Oxidized-Plastocyanins + Leave_Reduced-ferredoxins in the compartment p. Leave R RXN490-3650 p, encoded by Leave_GN7V-64816 or Leave_GN7V-64885 or Leave_GN7V-64889 or Leave_GN7V-65223 or Leave_GN7V-65304 or Leave_GN7V-65416 or Leave_GN7V-65470 or Leave_GN7V-65473 or Leave_GN7V-65532 or Leave_GN7V-66552 or Leave_GN7V-66596 or Leave_GN7V-66956 or Leave_GN7V-67220 or Leave_GN7V-42304 or Leave_GN7V-44692 or Leave_GN7V-49984 or Leave_GN7V-52725 or Leave_GN7V-53595 or Leave_GN7V-55072 or Leave_GN7V-55275 or Leave_GN7V-60878 or Leave_GN7V-62209.
- 2 Leave_Oxidized-Plastocyanins + Leave_PLASTOQUINOL-1 + 2 Leave_PROTON → Leave_PLASTOQUINONE + 2 Leave_Plastocyanin-Reduced + 4 Leave_Pumped-PROTON in the compartment p. Leave R PLASTOQUINOL--PLASTOCYANIN-REDUCTASE-RXN p, encoded by Leave_GN7V-65891 or Leave_GN7V-42326 or Leave_GN7V-42645.
- Leave_PLASTOQUINONE + 6 Leave_PROTON + 2 Leave_Reduced-ferredoxins → 2 Leave_Oxidized-ferredoxins + Leave_PLASTOQUINOL-1 + 4 Leave_Pumped-PROTON in the compartment p. Leave R NADPH Dehydrogenase p, no gene assigned.
- 2 Leave_PLASTOQUINONE + 4 Leave_Photon + 2 Leave_WATER → Leave_OXYGEN-MOLECULE + 2 Leave_PLASTOQUINOL-1 in the compartment p. Leave R PSII-RXN p, encoded by Leave_GN7V-64530 or Leave_GN7V-64663 or Leave_GN7V-64763 or Leave_GN7V-64770 or Leave_GN7V-64821 or Leave_GN7V-65222 or Leave_GN7V-65321 or Leave_GN7V-65447 or Leave_GN7V-65474 or Leave_GN7V-65535 or Leave_GN7V-65577 or Leave_GN7V-65621 or Leave_GN7V-65650 or Leave_GN7V-65834 or Leave_GN7V-67030 or Leave_GN7V-67033 or Leave_GN7V-67120 or Leave_GN7V-67225 or Leave_GN7V-67272 or Leave_GN7V-41723 or Leave_GN7V-44541 or Leave_GN7V-46422 or Leave_GN7V-50754 or Leave_GN7V-51367 or Leave_GN7V-54818 or Leave_GN7V-63928.
- Leave_Linoleoyl-ACPs + Leave_OXYGEN-MOLECULE + 2 Leave_PROTON + 2 Leave_Reduced-ferredoxins → Leave_Linolenoyl-ACPs + 2 Leave_Oxidized-ferredoxins + 2 Leave_WATER in the compartment p. Leave R Linolenoyl-ACP-desaturase p, no gene assigned.
- Leave_Linoleoyl-ACPs + Leave_WATER → Leave_ACP + Leave_LINOLEIC_ACID + Leave_PROTON in the compartment p. Leave R Linoleoyl-ACP-hydrolase p, no gene assigned.
- Leave_ASCORBATE + Leave_HYDROGEN-PEROXIDE + Leave_PROTON → Leave_L-DEHYDRO-ASCORBATE + 2 Leave_WATER in the compartment p. Leave R L-ASCORBATE-PEROXIDASE-RXN p, encoded by Leave_GN7V-59729 or Leave_GN7V-41364.
- 2 Leave_GLUTATHIONE + Leave_L-DEHYDRO-ASCORBATE → Leave_ASCORBATE + Leave_OXIDIZED-GLUTATHIONE + Leave_PROTON in the compartment p. Leave R 1.8.5.1-RXN p, encoded by Leave_GN7V-48942 or Leave_GN7V-52337 or Leave_GN7V-63623 or Leave_GN7V-64803 or Leave_GN7V-65178 or Leave_GN7V-65483 or Leave_GN7V-65850 or Leave_GN7V-65899 or Leave_GN7V-66048 or Leave_GN7V-66098 or Leave_GN7V-66117 or Leave_GN7V-66372 or Leave_GN7V-66404 or Leave_GN7V-66953 or Leave_GN7V-67173 or Leave_GN7V-63573.
- 2 Leave_ASCORBATE + Leave_HYDROGEN-PEROXIDE + 2 Leave_PROTON → 2 Leave_CPD-318 + 2 Leave_WATER in the compartment p. Leave R RXN-3521 p, encoded by Leave_GN7V-64993 or Leave_GN7V-66229 or Leave_GN7V-66646 or Leave_GN7V-66899 or Leave_GN7V-67004 or Leave_GN7V-41364 or Leave_GN7V-41889 or Leave_GN7V-44035 or Leave_GN7V-46867 or Leave_GN7V-51371 or Leave_GN7V-51428 or Leave_GN7V-51969 or Leave_GN7V-53242 or Leave_GN7V-56637 or Leave_GN7V-57833 or Leave_GN7V-59729 or Leave_GN7V-61834 or Leave_GN7V-63811.
- 2 Leave_CPD-318 + Leave_NADPH → 2 Leave_ASCORBATE + Leave_NADP + Leave_PROTON in the compartment p. Leave R RXN-3522 p, encoded by Leave_GN7V-44811 or Leave_GN7V-50498.
- Leave_ASCORBATE + Leave_CPD1F-133 + Leave_PROTON → Leave_CPD1F-131 + Leave_L-DEHYDRO-ASCORBATE + Leave_WATER in the compartment p. Leave R RXN-7984 p, encoded by Leave_GN7V-65985 or Leave_GN7V-66458 or Leave_GN7V-49579 or Leave_GN7V-62943.
- Leave_CPD1F-131 + Leave_NADPH + Leave_OXYGEN-MOLECULE + Leave_PROTON → Leave_CPD1F-133 + Leave_NADP + Leave_WATER in the compartment p. Leave R RXN-7979 p, encoded by Leave_GN7V-65084 or Leave_GN7V-65254 or Leave_GN7V-40637 or Leave_GN7V-42136 or Leave_GN7V-52084 or Leave_GN7V-52462 or Leave_GN7V-52835 or Leave_GN7V-55112 or Leave_GN7V-55376 or Leave_GN7V-55781 or Leave_GN7V-59812 or Leave_GN7V-62904 or Leave_GN7V-64166.
- 2 Leave_STARCH + Leave_WATER → Leave_MALTOSE in the compartment p. Leave R RXN-1827 p, encoded by Leave_GN7V-63372 or Leave_GN7V-53388 or Leave_GN7V-45508 or Leave_GN7V-44862 or Leave_GN7V-47990 or Leave_GN7V-62110 or Leave_GN7V-55696 or Leave_GN7V-49369 or Leave_GN7V-49241 or Leave_GN7V-60751 or Leave_GN7V-48712 or Leave_GN7V-48357 or Leave_GN7V-47031 or Leave_GN7V-54259 or Leave_GN7V-54763 or Leave_GN7V-42020 or Leave_GN7V-53632 or Leave_GN7V-47243 or Leave_GN7V-58915.
- Leave_Stearoyl-ACPs + Leave_WATER → Leave_ACP + Leave_PROTON + Leave_STEARIC_ACID in the compartment p. Leave R RXN-9548 p, no gene assigned.
- Leave_OXYGEN-MOLECULE + Leave_Oleoyl-ACPs + 2 Leave_PROTON + 2 Leave_Reduced-ferredoxins → Leave_Linoleoyl-ACPs + 2 Leave_Oxidized-ferredoxins + 2 Leave_WATER in the compartment p. Leave R Linoleoyl-ACP-desaturase p, no gene assigned.
- Leave_Palmitoyl-ACPs + Leave_WATER → Leave_ACP + Leave_PALMITATE + Leave_PROTON in the compartment p. Leave R RXN-9549 p, encoded by Leave_GN7V-66555.
- Leave_OROTIDINE-5-PHOSPHATE + Leave_PROTON → Leave_CARBON-DIOXIDE + Leave_UMP in the compartment p. Leave R OROTPDECARB-RXN p, encoded by Leave_GN7V-65730 or Leave_GN7V-47880 or Leave_GN7V-50831 or Leave_GN7V-51377 or Leave_GN7V-57705 or Leave_GN7V-59686.
- Leave_ATP + Leave_UMP → Leave_ADP + Leave_UDP in the compartment p. Leave R UMPKI-RXN p, encoded by Leave_GN7V-54701 or Leave_GN7V-57850.
- Leave_ATP + Leave_UDP → Leave_ADP + Leave_UTP in the compartment p. Leave R UDPKIN-RXN p, encoded by Leave_GN7V-52215 or Leave_GN7V-45814 or Leave_GN7V-63860 or Leave_GN7V-56959.
- Leave_ATP + Leave_GLT + Leave_NADPH + Leave_PROTON → Leave_ADP + Leave_L-GLUTAMATE_GAMMA-SEMIALDEHYDE + Leave_NADP + Leave_Pi in the compartment p. Leave R PROLINE-MULTI p, no gene assigned.
- Leave_L-DELTA1-PYRROLINE_5-CARBOXYLATE + Leave_PROTON + Leave_WATER ⇌ Leave_L-GLUTAMATE_GAMMA-SEMIALDEHYDE in the compartment p. Leave R SPONTPRO-RXN p, no gene assigned.
- Leave_L-DELTA1-PYRROLINE_5-CARBOXYLATE + Leave_NADPH + 2 Leave_PROTON → Leave_NADP + Leave_PRO in the compartment p. Leave R PYRROLINECARBREDUCT-RXN-NADP p, encoded by Leave_GN7V-47126 or Leave_GN7V-56268.
- Leave_Mg-PROTOPORPHYRIN-MONOMETHYL-ESTER + Leave_NADPH + Leave_OXYGEN-MOLECULE + Leave_PROTON → Leave_13-HYDROXY-MAGNESIUM-PROTOPORP + Leave_NADP + Leave_WATER in the compartment p. Leave R RXN-5282 p, encoded by Leave_GN7V-65070 or Leave_GN7V-67011 or Leave_GN7V-47932 or Leave_GN7V-64080.
- Leave_13-HYDROXY-MAGNESIUM-PROTOPORP + Leave_NADPH + Leave_OXYGEN-MOLECULE + Leave_PROTON → Leave_131-OXO-MAGNESIUM-PROTOPORPHYRIN-IX-13-M + Leave_NADP + 2 Leave_WATER in the compartment p. Leave R RXN-5283 p, encoded by Leave_GN7V-65070 or Leave_GN7V-67011 or Leave_GN7V-47932 or Leave_GN7V-64080.
- Leave_131-OXO-MAGNESIUM-PROTOPORPHYRIN-IX-13-M + Leave_NADPH + Leave_OXYGEN-MOLECULE → Leave_DIVINYL-PROTOCHLOROPHYLLIDE-A + Leave_NADP + 2 Leave_WATER in the compartment p. Leave R RXN-5284 p, encoded by Leave_GN7V-65070 or Leave_GN7V-67011 or Leave_GN7V-47932 or Leave_GN7V-64080.
- Leave_DIVINYL-PROTOCHLOROPHYLLIDE-A + Leave_NADPH + Leave_PROTON → Leave_MONO-VINYL-PROTOCHLOROPHYLLIDE-A + Leave_NADP in the compartment p. Leave R RXN1F-72 p, no gene assigned.
- Leave_MONO-VINYL-PROTOCHLOROPHYLLIDE-A + Leave_NADPH + Leave_PROTON → Leave_CHLOROPHYLLIDE-A + Leave_NADP in the compartment p. Leave R RXN1F-10 p, encoded by Leave_GN7V-61955 or Leave_GN7V-63065 or Leave_GN7V-46454.
- Leave_CHLOROPHYLLIDE-A + Leave_NADPH + Leave_OXYGEN-MOLECULE + 2 Leave_PROTON → Leave_CPD-7015 + Leave_NADP + Leave_WATER in the compartment p. Leave R RXN-7676 p, encoded by Leave_GN7V-45673 or Leave_GN7V-48871 or Leave_GN7V-51149 or Leave_GN7V-59185 or Leave_GN7V-61387.
- Leave_CPD-7015 + Leave_NADPH + Leave_OXYGEN-MOLECULE + Leave_PROTON → Leave_CPD-7014 + Leave_NADP + 2 Leave_WATER in the compartment p. Leave R RXN-7677 p, encoded by Leave_GN7V-45673 or Leave_GN7V-48871 or Leave_GN7V-51149 or Leave_GN7V-59185 or Leave_GN7V-61387.
- Leave_CPD-7014 + Leave_PHYTYL-PYROPHOSPHATE + Leave_PROTON → Leave_CHLOROPHYLL-B + Leave_PPI in the compartment p. Leave R RXN-7674 p, no gene assigned.
- Leave_3-P-SERINE + Leave_WATER → Leave_Pi + Leave_SER in the compartment p. Leave R RXN0-5114 p, encoded by Leave_GN7V-61152 or Leave_GN7V-64505.
- Leave_ACETYL-COA + Leave_SER → Leave_ACETYLSERINE + Leave_CO-A in the compartment p. Leave R SERINE-O-ACETTRAN-RXN p, encoded by Leave_GN7V-44308 or Leave_GN7V-44907 or Leave_GN7V-51161 or Leave_GN7V-52357 or Leave_GN7V-53129 or Leave_GN7V-54891 or Leave_GN7V-55149 or Leave_GN7V-57443 or Leave_GN7V-62125 or Leave_GN7V-63283 or Leave_GN7V-63617 or Leave_GN7V-63880.
- Leave_ACETYLSERINE + Leave_HS → Leave_ACET + Leave_CYS + Leave_PROTON in the compartment p. Leave R ACSERLY-RXN p, encoded by Leave_GN7V-50667 or Leave_GN7V-42479 or Leave_GN7V-51730 or Leave_GN7V-63511 or Leave_GN7V-57535 or Leave_GN7V-44668 or Leave_GN7V-56155 or Leave_GN7V-49692 or Leave_GN7V-42488 or Leave_GN7V-63010 or Leave_GN7V-52588 or Leave_GN7V-63498 or Leave_GN7V-47216 or Leave_GN7V-42587 or Leave_GN7V-47574 or Leave_GN7V-54571 or Leave_GN7V-56201 or Leave_GN7V-48837 or Leave_GN7V-58988.
- Leave_OXYGEN-MOLECULE + 2 Leave_PROTON + 2 Leave_Reduced-ferredoxins + Leave_Stearoyl-ACPs → Leave_Oleoyl-ACPs + 2 Leave_Oxidized-ferredoxins + 2 Leave_WATER in the compartment p. Leave R RXN-7903 p, no gene assigned.
- Leave_ATP + Leave_Mg+2 + Leave_PROTOPORPHYRIN_IX + Leave_WATER → Leave_ADP + Leave_Mg-PROTOPORPHYRIN + 3 Leave_PROTON + Leave_Pi in the compartment p. Leave R RXN1F-20 p, encoded by Leave_GN7V-42998 or Leave_GN7V-47184 or Leave_GN7V-47678 or Leave_GN7V-50214 or Leave_GN7V-51355 or Leave_GN7V-53438 or Leave_GN7V-56962 or Leave_GN7V-58834 or Leave_GN7V-59948 or Leave_GN7V-63381 or Leave_GN7V-64120.
- Leave_Mg-PROTOPORPHYRIN + Leave_S-ADENOSYLMETHIONINE → Leave_ADENOSYL-HOMO-CYS + Leave_Mg-PROTOPORPHYRIN-MONOMETHYL-ESTER in the compartment p. Leave R RXN-Mg-PROTOPORPHYRIN-METHYLESTER-SYN p, encoded by Leave_GN7V-66228 or Leave_GN7V-61878 or Leave_GN7V-63594.
- Leave_CPD1F-130 + Leave_NADPH + Leave_OXYGEN-MOLECULE + Leave_PROTON → Leave_CPD1F-131 + Leave_NADP + Leave_WATER in the compartment p. Leave R RXN-7978 p, encoded by Leave_GN7V-65084 or Leave_GN7V-65254 or Leave_GN7V-40637 or Leave_GN7V-42136 or Leave_GN7V-52084 or Leave_GN7V-52462 or Leave_GN7V-52835 or Leave_GN7V-55112 or Leave_GN7V-55376 or Leave_GN7V-55781 or Leave_GN7V-59812 or Leave_GN7V-62904 or Leave_GN7V-64166.
- Leave_ASCORBATE + Leave_CPD1F-131 + Leave_PROTON → Leave_CPD1F-130 + Leave_L-DEHYDRO-ASCORBATE + Leave_WATER in the compartment p. Leave R RXN-7985 p, encoded by Leave_GN7V-65985 or Leave_GN7V-66458 or Leave_GN7V-49579 or Leave_GN7V-62943.
- Leave_Hexanoyl-ACPs + Leave_MALONYL-ACP + Leave_PROTON → Leave_3-Oxo-octanoyl-ACPs + Leave_ACP + Leave_CARBON-DIOXIDE in the compartment p. Leave R RXN-9523 p, encoded by Leave_GN7V-56671 or Leave_GN7V-63542 or Leave_GN7V-67204.
- Leave_3-Oxo-octanoyl-ACPs + Leave_NADPH + Leave_PROTON → Leave_3-Hydroxy-octanoyl-ACPs + Leave_NADP in the compartment p. Leave R RXN-9524 p, no gene assigned.
- Leave_3-Hydroxy-octanoyl-ACPs → Leave_2-Octenoyl-ACPs + Leave_WATER in the compartment p. Leave R 4.2.1.59-RXN p, no gene assigned.
- Leave_2-Octenoyl-ACPs + Leave_NADH + Leave_PROTON → Leave_NAD + Leave_Octanoyl-ACPs in the compartment p. Leave R RXN-9659 p, encoded by Leave_GN7V-46389 or Leave_GN7V-45053 or Leave_GN7V-40755 or Leave_GN7V-51787.
- Leave_MALONYL-ACP + Leave_Octanoyl-ACPs + Leave_PROTON → Leave_3-oxo-decanoyl-ACPs + Leave_ACP + Leave_CARBON-DIOXIDE in the compartment p. Leave R RXN-9527 p, encoded by Leave_GN7V-56671 or Leave_GN7V-63542 or Leave_GN7V-67204.
- Leave_3-oxo-decanoyl-ACPs + Leave_NADPH + Leave_PROTON → Leave_Beta-hydroxydecanoyl-ACPs + Leave_NADP in the compartment p. Leave R RXN-9528 p, no gene assigned.
- Leave_Beta-hydroxydecanoyl-ACPs → Leave_Trans-D2-decenoyl-ACPs + Leave_WATER in the compartment p. Leave R RXN-9655 p, no gene assigned.
- Leave_NADH + Leave_PROTON + Leave_Trans-D2-decenoyl-ACPs → Leave_Decanoyl-ACPs + Leave_NAD in the compartment p. Leave R RXN-9660 p, encoded by Leave_GN7V-46389 or Leave_GN7V-45053 or Leave_GN7V-40755 or Leave_GN7V-51787.
- Leave_Decanoyl-ACPs + Leave_MALONYL-ACP + Leave_PROTON → Leave_3-oxo-dodecanoyl-ACPs + Leave_ACP + Leave_CARBON-DIOXIDE in the compartment p. Leave R RXN-9531 p, encoded by Leave_GN7V-56671 or Leave_GN7V-63542 or Leave_GN7V-67204.
- Leave_3-oxo-dodecanoyl-ACPs + Leave_NADPH + Leave_PROTON → Leave_NADP + Leave_R-3-hydroxydodecanoyl-ACPs in the compartment p. Leave R RXN-9532 p, no gene assigned.
- Leave_R-3-hydroxydodecanoyl-ACPs → Leave_Dodec-2-enoyl-ACPs + Leave_WATER in the compartment p. Leave R RXN-9533 p, no gene assigned.
- Leave_Dodec-2-enoyl-ACPs + Leave_NADH + Leave_PROTON → Leave_Dodecanoyl-ACPs + Leave_NAD in the compartment p. Leave R RXN-9661 p, encoded by Leave_GN7V-46389 or Leave_GN7V-45053 or Leave_GN7V-40755 or Leave_GN7V-51787.
- Leave_Dodecanoyl-ACPs + Leave_MALONYL-ACP + Leave_PROTON → Leave_3-oxo-myristoyl-ACPs + Leave_ACP + Leave_CARBON-DIOXIDE in the compartment p. Leave R RXN-9535 p, encoded by Leave_GN7V-56671 or Leave_GN7V-63542 or Leave_GN7V-67204.
- Leave_3-oxo-myristoyl-ACPs + Leave_NADPH + Leave_PROTON → Leave_NADP + Leave_R-3-hydroxymyristoyl-ACPs in the compartment p. Leave R RXN-9536 p, no gene assigned.
- Leave_R-3-hydroxymyristoyl-ACPs → Leave_Tetradec-2-enoyl-ACPs + Leave_WATER in the compartment p. Leave R RXN-9537 p, no gene assigned.
- Leave_NADH + Leave_PROTON + Leave_Tetradec-2-enoyl-ACPs → Leave_Myristoyl-ACPs + Leave_NAD in the compartment p. Leave R RXN-9662 p, encoded by Leave_GN7V-46389 or Leave_GN7V-45053 or Leave_GN7V-40755 or Leave_GN7V-51787.
- Leave_MALONYL-ACP + Leave_Myristoyl-ACPs + Leave_PROTON → Leave_3-oxo-palmitoyl-ACPs + Leave_ACP + Leave_CARBON-DIOXIDE in the compartment p. Leave R RXN-9539 p, encoded by Leave_GN7V-56671 or Leave_GN7V-63542 or Leave_GN7V-67204.
- Leave_3-oxo-palmitoyl-ACPs + Leave_NADPH + Leave_PROTON → Leave_NADP + Leave_R-3-Hydroxypalmitoyl-ACPs in the compartment p. Leave R RXN-9540 p, no gene assigned.
- Leave_R-3-Hydroxypalmitoyl-ACPs → Leave_2-Hexadecenoyl-ACPs + Leave_WATER in the compartment p. Leave R 4.2.1.61-RXN p, no gene assigned.
- Leave_2-Hexadecenoyl-ACPs + Leave_NADH + Leave_PROTON → Leave_NAD + Leave_Palmitoyl-ACPs in the compartment p. Leave R RXN-9663 p, encoded by Leave_GN7V-46389 or Leave_GN7V-45053 or Leave_GN7V-40755 or Leave_GN7V-51787.
- Leave_NADH + Leave_Octadec-2-enoyl-ACPs + Leave_PROTON → Leave_NAD + Leave_Stearoyl-ACPs in the compartment p. Leave R RXN-9635 p, encoded by Leave_GN7V-46389 or Leave_GN7V-45053 or Leave_GN7V-40755 or Leave_GN7V-51787.
- Leave_Hex-2-enoyl-ACPs + Leave_NADH + Leave_PROTON → Leave_Hexanoyl-ACPs + Leave_NAD in the compartment p. Leave R RXN-9658 p, encoded by Leave_GN7V-46389 or Leave_GN7V-45053 or Leave_GN7V-40755 or Leave_GN7V-51787.
- Leave_COPROPORPHYRINOGEN_III + Leave_OXYGEN-MOLECULE + 2 Leave_PROTON → 2 Leave_CARBON-DIOXIDE + Leave_PROTOPORPHYRINOGEN + 2 Leave_WATER in the compartment p. Leave R RXN0-1461 p, encoded by Leave_GN7V-53535.
- 3 Leave_OXYGEN-MOLECULE + Leave_PROTOPORPHYRINOGEN → 3 Leave_HYDROGEN-PEROXIDE + Leave_PROTOPORPHYRIN_IX in the compartment p. Leave R PROTOPORGENOXI-RXN p, encoded by Leave_GN7V-66107 or Leave_GN7V-43672 or Leave_GN7V-55416 or Leave_GN7V-57197.
- Leave_HYDROXY-METHYL-BUTENYL-DIP + Leave_NADPH + Leave_PROTON → Leave_CPD-4211 + Leave_NADP + Leave_WATER in the compartment p. Leave R RXN0-884-NADP p, encoded by Leave_GN7V-51486 or Leave_GN7V-58447.
- Leave_CPD-4211 + Leave_DELTA3-ISOPENTENYL-PP → Leave_GERANYL-PP + Leave_PPI in the compartment p. Leave R GPPSYN-RXN p, encoded by Leave_GN7V-64966 or Leave_GN7V-42704 or Leave_GN7V-44331 or Leave_GN7V-45670 or Leave_GN7V-45865 or Leave_GN7V-50648 or Leave_GN7V-56020 or Leave_GN7V-60540 or Leave_GN7V-60750.
- Leave_DELTA3-ISOPENTENYL-PP ⇌ Leave_CPD-4211 in the compartment p. Leave R IPPISOM-RXN p, encoded by Leave_GN7V-65186 or Leave_GN7V-40787 or Leave_GN7V-52738.
- Leave_HYDROXY-METHYL-BUTENYL-DIP + Leave_NADH + Leave_PROTON → Leave_CPD-4211 + Leave_NAD + Leave_WATER in the compartment p. Leave R RXN0-884-NAD p, encoded by Leave_GN7V-51486 or Leave_GN7V-58447.
- Leave_ATP + Leave_PROTON + Leave_SULFATE → Leave_APS + Leave_PPI in the compartment p. Leave R SULFATE-ADENYLYLTRANS-RXN p, encoded by Leave_GN7V-45513 or Leave_GN7V-49196 or Leave_GN7V-48687 or Leave_GN7V-45934.
- 8 Leave_PROTON + 6 Leave_Reduced-ferredoxins + Leave_SO3 → Leave_HS + 6 Leave_Oxidized-ferredoxins + 3 Leave_WATER in the compartment p. Leave R SULFITE-REDUCTASE-FERREDOXIN-RXN p, encoded by Leave_GN7V-41969 or Leave_GN7V-46385.
- 4 Leave_PROTON + Leave_UROPORPHYRINOGEN-III → 4 Leave_CARBON-DIOXIDE + Leave_COPROPORPHYRINOGEN_III in the compartment p. Leave R UROGENDECARBOX-RXN p, encoded by Leave_GN7V-57544 or Leave_GN7V-43289 or Leave_GN7V-54253 or Leave_GN7V-54443.
- Leave_D-RIBULOSE-15-P2 + Leave_OXYGEN-MOLECULE → Leave_CPD-67 + Leave_G3P + 2 Leave_PROTON in the compartment p. Leave R RXN-961 p, no gene assigned.
- Leave_GLT + Leave_IMIDAZOLE-ACETOL-P → Leave_2-KETOGLUTARATE + Leave_L-HISTIDINOL-P in the compartment p. Leave R HISTAMINOTRANS-RXN p, encoded by Leave_GN7V-50429.
- Leave_2-KETOGLUTARATE + Leave_CPD-659 ⇌ Leave_GLT + Leave_PREPHENATE in the compartment p. Leave R PREPHENATE-TRANSAMINE-RXN p, encoded by Leave_GN7V-55492 or Leave_GN7V-63780 or Leave_GN7V-48344 or Leave_GN7V-50509 or Leave_GN7V-62172 or Leave_GN7V-48800.
- Leave_ACETYL-COA + Leave_GLT → Leave_ACETYL-GLU + Leave_CO-A + Leave_PROTON in the compartment p. Leave R N-ACETYLTRANSFER-RXN p, encoded by Leave_GN7V-51446 or Leave_GN7V-61709 or Leave_GN7V-55757 or Leave_GN7V-60143 or Leave_GN7V-53967 or Leave_GN7V-41618 or Leave_GN7V-55969 or Leave_GN7V-66797.
- Leave_CHORISMATE ⇌ Leave_PREPHENATE in the compartment p. Leave R CHORISMATEMUT-RXN p, encoded by Leave_GN7V-45275 or Leave_GN7V-45615 or Leave_GN7V-46501 or Leave_GN7V-48809 or Leave_GN7V-52517 or Leave_GN7V-54594 or Leave_GN7V-55406 or Leave_GN7V-58256 or Leave_GN7V-63093 or Leave_GN7V-64424.
- Leave_ATP + Leave_SHIKIMATE → Leave_ADP + Leave_PROTON + Leave_SHIKIMATE-5P in the compartment p. Leave R SHIKIMATE-KINASE-RXN p, encoded by Leave_GN7V-65606 or Leave_GN7V-45203 or Leave_GN7V-45384 or Leave_GN7V-49437 or Leave_GN7V-60907 or Leave_GN7V-64216.
- Leave_HYDROXYMETHYLBILANE → Leave_UROPORPHYRINOGEN-III + Leave_WATER in the compartment p. Leave R UROGENIIISYN-RXN p, encoded by Leave_GN7V-57424 or Leave_GN7V-58710.
- Leave_R-3-hydroxystearoyl-ACPs → Leave_Octadec-2-enoyl-ACPs + Leave_WATER in the compartment p. Leave R RXN-9634 p, no gene assigned.
- Leave_ATP + Leave_L-ASPARTATE → Leave_ADP + Leave_L-BETA-ASPARTYL-P in the compartment p. Leave R ASPARTATEKIN-RXN p, encoded by Leave_GN7V-42560 or Leave_GN7V-43545 or Leave_GN7V-44712 or Leave_GN7V-49052 or Leave_GN7V-54425 or Leave_GN7V-60591 or Leave_GN7V-64126.
- Leave_ATP + Leave_CMP → Leave_ADP + Leave_CDP in the compartment p. Leave R CMPKI-RXN p, encoded by Leave_GN7V-54701 or Leave_GN7V-57850.
- Leave_ATP + Leave_GLYCERATE → Leave_ADP + Leave_G3P + Leave_PROTON in the compartment p. Leave R GLY3KIN-RXN p, encoded by Leave_GN7V-41514 or Leave_GN7V-45904.
- Leave_ATP + Leave_RIBULOSE-5P → Leave_ADP + Leave_D-RIBULOSE-15-P2 + Leave_PROTON in the compartment p. Leave R PHOSPHORIBULOKINASE-RXN p, encoded by Leave_GN7V-45042 or Leave_GN7V-46588.
- Leave_P-RIBOSYL-4-SUCCCARB-AMINOIMIDAZOLE → Leave_AICAR + Leave_FUM in the compartment p. Leave R AICARSYN-RXN p, encoded by Leave_GN7V-46458 or Leave_GN7V-54955 or Leave_GN7V-64295.
- Leave_RIBOSE-5P ⇌ Leave_RIBULOSE-5P in the compartment p. Leave R RIB5PISOM-RXN p, encoded by Leave_GN7V-65029 or Leave_GN7V-65221 or Leave_GN7V-65586 or Leave_GN7V-44832 or Leave_GN7V-49691 or Leave_GN7V-49897 or Leave_GN7V-51962 or Leave_GN7V-57111.
- Leave_RIBULOSE-5P ⇌ Leave_XYLULOSE-5-PHOSPHATE in the compartment p. Leave R RIBULP3EPIM-RXN p, encoded by Leave_GN7V-41309 or Leave_GN7V-41776 or Leave_GN7V-44965 or Leave_GN7V-61836.
- Leave_R-3-hydroxyhexanoyl-ACPs → Leave_Hex-2-enoyl-ACPs + Leave_WATER in the compartment p. Leave R RXN-9520 p, no gene assigned.
- Leave_D-ERYTHRO-IMIDAZOLE-GLYCEROL-P → Leave_IMIDAZOLE-ACETOL-P + Leave_WATER in the compartment p. Leave R IMIDPHOSDEHYD-RXN p, encoded by Leave_GN7V-43656 or Leave_GN7V-46424 or Leave_GN7V-59941.
- Leave_UDP-GLUCOSE → Leave_CELLULOSE + Leave_PROTON + Leave_UDP in the cytosol. Leave R CELLULOSE-SYNTHASE-UDP-FORMING-RXN c, encoded by Leave_GN7V-65475 or Leave_GN7V-41012 or Leave_GN7V-41082 or Leave_GN7V-42567 or Leave_GN7V-42790 or Leave_GN7V-44026 or Leave_GN7V-44174 or Leave_GN7V-44503 or Leave_GN7V-44858 or Leave_GN7V-44897 or Leave_GN7V-45176 or Leave_GN7V-45179 or Leave_GN7V-45264 or Leave_GN7V-45639 or Leave_GN7V-45903 or Leave_GN7V-46533 or Leave_GN7V-46755 or Leave_GN7V-46950 or Leave_GN7V-47758 or Leave_GN7V-47877 or Leave_GN7V-48070 or Leave_GN7V-48115 or Leave_GN7V-48358 or Leave_GN7V-48919 or Leave_GN7V-49792 or Leave_GN7V-50888 or Leave_GN7V-51037 or Leave_GN7V-51192 or Leave_GN7V-53794 or Leave_GN7V-53955 or Leave_GN7V-53987 or Leave_GN7V-54811 or Leave_GN7V-55070 or Leave_GN7V-55747 or Leave_GN7V-56222 or Leave_GN7V-56713 or Leave_GN7V-57147 or Leave_GN7V-57756 or Leave_GN7V-57979 or Leave_GN7V-58575 or Leave_GN7V-58597 or Leave_GN7V-59794 or Leave_GN7V-60258 or Leave_GN7V-60543 or Leave_GN7V-60598 or Leave_GN7V-61318 or Leave_GN7V-62414 or Leave_GN7V-62938 or Leave_GN7V-62964 or Leave_GN7V-63045 or Leave_GN7V-63252 or Leave_GN7V-63476 or Leave_GN7V-63528.
- Leave_LL-DIAMINOPIMELATE ⇌ Leave_MESO-DIAMINOPIMELATE in the compartment p. Leave R DIAMINOPIMEPIM-RXN p, encoded by Leave_GN7V-56552 or Leave_GN7V-62720.
- Leave_DELTA3-ISOPENTENYL-PP ⇌ Leave_CPD-4211 in the cytosol. Leave R IPPISOM-RXN c, encoded by Leave_GN7V-65186 or Leave_GN7V-40787 or Leave_GN7V-52738.
- Leave_PHE → Leave_AMMONIUM + Leave_CPD-674 in the cytosol. Leave R PHENYLALANINE-AMMONIA-LYASE-RXN c, encoded by Leave_GN7V-43974 or Leave_GN7V-44073 or Leave_GN7V-49999 or Leave_GN7V-53008 or Leave_GN7V-55390 or Leave_GN7V-61343 or Leave_GN7V-63379 or Leave_GN7V-63870.
- Leave_GLC-1-P ⇌ Leave_GLC-6-P in the compartment p. Leave R PHOSPHOGLUCMUT-RXN p, encoded by Leave_GN7V-50206 or Leave_GN7V-55679.
- Leave_ATP + Leave_CPD-499 → Leave_ADP + Leave_CPD-641 in the compartment x. Leave R PHOSPHOMEVALONATE-KINASE-RXN x, encoded by Leave_GN7V-52565 or Leave_GN7V-63151.
- Leave_ATP + Leave_CPD-641 → Leave_ADP + Leave_CARBON-DIOXIDE + Leave_DELTA3-ISOPENTENYL-PP + Leave_Pi in the compartment x. Leave R DIPHOSPHOMEVALONTE-DECARBOXYLASE-RXN x, encoded by Leave_GN7V-40834 or Leave_GN7V-63310.
- Leave_DELTA3-ISOPENTENYL-PP ⇌ Leave_CPD-4211 in the compartment x. Leave R IPPISOM-RXN x, encoded by Leave_GN7V-65186 or Leave_GN7V-40787 or Leave_GN7V-52738.
- Leave_N-5-PHOSPHORIBOSYL-ANTHRANILATE ⇌ Leave_CARBOXYPHENYLAMINO-DEOXYRIBULOSE-P in the compartment p. Leave R PRAISOM-RXN p, encoded by Leave_GN7V-46890 or Leave_GN7V-47929.
- Leave_CIT → Leave_THREO-DS-ISO-CITRATE in the cytosol. Leave R RXN-14047 c, encoded by Leave_GN7V-65505 or Leave_GN7V-65581 or Leave_GN7V-66543 or Leave_GN7V-66916 or Leave_GN7V-60027 or Leave_GN7V-52038 or Leave_GN7V-56776 or Leave_GN7V-58050 or Leave_GN7V-55513 or Leave_GN7V-42623 or Leave_GN7V-46281 or Leave_GN7V-54208 or Leave_GN7V-56050 or Leave_GN7V-58920.
- Leave_MET → Leave_CPD-15056 + Leave_CPD-7671 + Leave_PROTON in the cytosol. Leave R RXN-14301 c, encoded by Leave_GN7V-46373 or Leave_GN7V-57871 or Leave_GN7V-42135 or Leave_GN7V-64903 or Leave_GN7V-66305.
- Leave_CPD-15056 → Leave_CPD-16013 in the cytosol. Leave R RXN-15121 c, no gene assigned.
- Leave_SER → Leave_2-AMINOACRYLATE + Leave_PROTON + Leave_WATER in the cytosol. Leave R RXN-15125 c, encoded by Leave_GN7V-64301 or Leave_GN7V-57026.
- Leave_2-AMINOACRYLATE → Leave_CPD-16015 in the cytosol. Leave R RXN-15124 c, no gene assigned.
- Leave_DI-H-OROTATE + Leave_Ubiquinones → Leave_OROTATE + Leave_Ubiquinols in the cytosol. Leave R RXN0-6491 c, encoded by Leave_GN7V-51930 or Leave_GN7V-62675.
- Leave_L-GAMMA-GLUTAMYLCYSTEINE → Leave_5-OXOPROLINE + Leave_CYS in the cytosol. Leave R RXNQT-4305 c, no gene assigned.
- Leave_DUMP + Leave_METHYLENE-THF → Leave_DIHYDROFOLATE + Leave_TMP in the mitochondrion. Leave R THYMIDYLATESYN-RXN m, encoded by Leave_GN7V-54769 or Leave_GN7V-59039 or Leave_GN7V-62268 or Leave_GN7V-62526 or Leave_G-7081.
- Leave_DIHYDROFOLATE + Leave_NADPH + Leave_PROTON → Leave_NADP + Leave_THF in the mitochondrion. Leave R DIHYDROFOLATEREDUCT-RXN m, encoded by Leave_G-7081 or Leave_GN7V-65138 or Leave_GN7V-66144 or Leave_GN7V-67142 or Leave_GN7V-62526 or Leave_GN7V-59039 or Leave_GN7V-54769 or Leave_GN7V-62268 or Leave_G-7081.
- Leave_NADP + Leave_THREO-DS-ISO-CITRATE ⇌ Leave_2-KETOGLUTARATE + Leave_CARBON-DIOXIDE + Leave_NADPH in the mitochondrion. Leave R ISOCITDEH-RXN m, encoded by Leave_GN7V-41191 or Leave_GN7V-41964 or Leave_GN7V-49349 or Leave_GN7V-50896 or Leave_GN7V-54368 or Leave_GN7V-59138.
- Leave_2-KETOGLUTARATE + Leave_CO-A + Leave_NAD → Leave_CARBON-DIOXIDE + Leave_NADH + Leave_SUC-COA in the mitochondrion. Leave R 2OXOGLUTARATEDEH-RXN m, no gene assigned.
- Leave_MAL + Leave_NAD ⇌ Leave_NADH + Leave_OXALACETIC_ACID + Leave_PROTON in the mitochondrion. Leave R MALATE-DEH-RXN m, encoded by Leave_GN7V-64411 or Leave_GN7V-63744 or Leave_GN7V-62670 or Leave_GN7V-61234 or Leave_GN7V-60222 or Leave_GN7V-58493 or Leave_GN7V-55246 or Leave_GN7V-52413 or Leave_GN7V-51674 or Leave_GN7V-43584 or Leave_GN7V-43515 or Leave_GN7V-41749 or Leave_GN7V-41749 or Leave_GN7V-43515 or Leave_GN7V-43584 or Leave_GN7V-51674 or Leave_GN7V-52413 or Leave_GN7V-55246 or Leave_GN7V-58493 or Leave_GN7V-60222 or Leave_GN7V-61234 or Leave_GN7V-62670 or Leave_GN7V-63744 or Leave_GN7V-64411.
- Leave_NADH + 5 Leave_PROTON + Leave_Ubiquinones → Leave_NAD + 4 Leave_Pumped-PROTON + Leave_Ubiquinols in the mitochondrion. Leave R NADH-DEHYDROG-A-RXN m, encoded by Leave_GN7V-61469 or Leave_GN7V-43324 or Leave_GN7V-51945 or Leave_GN7V-53195 or Leave_GN7V-51519 or Leave_GN7V-60364 or Leave_GN7V-64605 or Leave_GN7V-64651 or Leave_GN7V-64700 or Leave_GN7V-64736 or Leave_GN7V-64766 or Leave_GN7V-64956 or Leave_GN7V-65924 or Leave_GN7V-66134 or Leave_GN7V-66148 or Leave_GN7V-66244 or Leave_GN7V-66433 or Leave_GN7V-66604 or Leave_GN7V-66760 or Leave_GN7V-66990 or Leave_GN7V-67019 or Leave_GN7V-67251 or Leave_GN7V-41811 or Leave_GN7V-41976 or Leave_GN7V-42149 or Leave_GN7V-42166 or Leave_GN7V-42450 or Leave_GN7V-42641 or Leave_GN7V-42824 or Leave_GN7V-42862 or Leave_GN7V-43091 or Leave_GN7V-43140 or Leave_GN7V-44101 or Leave_GN7V-44337 or Leave_GN7V-44580 or Leave_GN7V-44741 or Leave_GN7V-44991 or Leave_GN7V-45258 or Leave_GN7V-45525 or Leave_GN7V-45899 or Leave_GN7V-46053 or Leave_GN7V-46084 or Leave_GN7V-46600 or Leave_GN7V-47457 or Leave_GN7V-47583 or Leave_GN7V-48293 or Leave_GN7V-48671 or Leave_GN7V-50341 or Leave_GN7V-51214 or Leave_GN7V-51373 or Leave_GN7V-52547 or Leave_GN7V-52715 or Leave_GN7V-52918 or Leave_GN7V-53909 or Leave_GN7V-53974 or Leave_GN7V-54144 or Leave_GN7V-55921 or Leave_GN7V-56269 or Leave_GN7V-56512 or Leave_GN7V-56885 or Leave_GN7V-57916 or Leave_GN7V-57946 or Leave_GN7V-58072 or Leave_GN7V-58407 or Leave_GN7V-58677 or Leave_GN7V-59238 or Leave_GN7V-59241 or Leave_GN7V-60934 or Leave_GN7V-60939 or Leave_GN7V-60949 or Leave_GN7V-61421 or Leave_GN7V-62106 or Leave_GN7V-62157 or Leave_GN7V-62370 or Leave_GN7V-62485 or Leave_GN7V-62486 or Leave_GN7V-62658 or Leave_GN7V-62792 or Leave_GN7V-63210 or Leave_GN7V-63566 or Leave_GN7V-63732 or Leave_GN7V-63803 or Leave_GN7V-64124 or Leave_GN7V-64210.
- Leave_2K-ADIPATE + Leave_CO-A + Leave_NAD → Leave_CARBON-DIOXIDE + Leave_GLUTARYL-COA + Leave_NADH in the mitochondrion. Leave R 2-KETO-ADIPATE-DEHYDROG-RXN m, no gene assigned.
- Leave_FAD + Leave_GLUTARYL-COA + Leave_PROTON → Leave_FADH2 + Leave_GLUTACONYL-COA in the mitochondrion. Leave R GLUTARYL-COA-DEHYDROG-RXN m, no gene assigned.
- Leave_FADH2 + Leave_Ubiquinones → Leave_FAD + Leave_PROTON + Leave_Ubiquinols in the mitochondrion. Leave R FAD reg m, no gene assigned.
- 2 Leave_Cytochromes-C-Oxidized + 2 Leave_PROTON + Leave_Ubiquinols → 2 Leave_Cytochromes-C-Reduced + 4 Leave_Pumped-PROTON + Leave_Ubiquinones in the mitochondrion. Leave R 1.10.2.2-RXN m, encoded by Leave_GN7V-62533 or Leave_GN7V-58054 or Leave_GN7V-56641 or Leave_GN7V-50242 or Leave_GN7V-58854 or Leave_GN7V-58656 or Leave_GN7V-65609.
- 4 Leave_Cytochromes-C-Reduced + Leave_OXYGEN-MOLECULE + 8 Leave_PROTON → 4 Leave_Cytochromes-C-Oxidized + 4 Leave_Pumped-PROTON + 2 Leave_WATER in the mitochondrion. Leave R CYTOCHROME-C-OXIDASE-RXN m, encoded by Leave_GN7V-64745 or Leave_GN7V-64942 or Leave_GN7V-65492 or Leave_GN7V-66112 or Leave_GN7V-66335 or Leave_GN7V-66408 or Leave_GN7V-67132 or Leave_GN7V-40494 or Leave_GN7V-43583 or Leave_GN7V-44134 or Leave_GN7V-48949 or Leave_GN7V-52361 or Leave_GN7V-55853 or Leave_GN7V-57584 or Leave_GN7V-58965 or Leave_GN7V-61741.